De Novo Triacylglycerol Biosynthesis TG(i-24:0/a-13:0/i-12:0) (SMP0111777, PW112820)

Organism: Bos taurus
Category: Metabolic

Summary
A triglyceride (TG, triacylglycerol, TAG, or triacylglyceride) is an ester derived from glycerol and three fatty acids. Triglycerides are the main constituents of body fat in humans and other animals, as well as vegetable fat. They are also present in the blood to enable the bidirectional transference of adipose fat and blood glucose from the liver, and are a major component of human skin oils (Wikipedia). De novo biosynthesis of triglycerides is also known as the phosphatidic acid pathway, and it is mainly associated with the liver and adipose tissue. All membrane-localized enzymes are coloured dark green in the image. First, dihydroxyacetone phosphate (or glycerone phosphate) from glycolysis is used by the cytosolic enzyme glycerol-3-phosphate dehydrogenase [NAD(+)] to synthesize sn-glycerol 3-phosphate. Second, the mitochondrial outer membrane enzyme glycerol-3-phosphate acyltransferase esterifies an acyl-group to the sn-1 position of sn-glycerol 3-phosphate to form 1-acyl-sn-glycerol 3-phosphate (lysophosphatidic acid or LPA). The next three steps are localized to the endoplasmic reticulum membrane. The enzyme 1-acyl-sn-glycerol-3-phosphate acyltransferase converts LPA into phosphatidic acid (1,2-diacyl-sn-glycerol 3-phosphate) by esterifying an acyl-group to the sn-2 position of the glycerol backbone. Next, magnesium-dependent phosphatidate phosphatase catalyzes the conversion of phosphatidic acid into diacylglycerol. Last, the enzyme diacylglycerol O-acyltransferase synthesizes triacylglycerol from diacylglycerol and a fatty acyl-CoA.

Proteins
Glycerol-3-phosphate dehydrogenase [NAD(+)], cytoplasmic (GPD1, Q5EA88); Dihydroxyacetone phosphate acyltransferase (GNPAT, A4IF87); Lipin 1 (LPIN1, E1BPE8); Diacylglycerol O-acyltransferase 1 (DGAT1, Q8MK44); 1-acyl-sn-glycerol-3-phosphate acyltransferase alpha (AGPAT1, Q95JH2)

Metabolites
Anteisotridecanoyl-CoA; Coenzyme A; DG(i-24:0/a-13:0/0:0); Dihydroxyacetone phosphate; Glycerol 3-phosphate; Hydrogen Ion; Isododecanoyl-CoA; Isotetracosanoyl-CoA; LPA(i-24:0/0:0); NAD; NADH; PA(i-24:0/a-13:0); Phosphate; TG(i-24:0/a-13:0/i-12:0); Water

Reactions and transport
1. NADH + Dihydroxyacetone phosphate + Hydrogen Ion => NAD + Glycerol 3-phosphate; enzyme: Glycerol-3-phosphate dehydrogenase [NAD(+)], cytoplasmic (GPD1)
2. Isotetracosanoyl-CoA + Glycerol 3-phosphate => Coenzyme A + LPA(i-24:0/0:0); enzyme: Dihydroxyacetone phosphate acyltransferase (GNPAT)
3. Transport: LPA(i-24:0/0:0) [Mitochondrial Outer Membrane] => LPA(i-24:0/0:0) [Endoplasmic Reticulum Membrane]
4. Anteisotridecanoyl-CoA + LPA(i-24:0/0:0) => Coenzyme A + PA(i-24:0/a-13:0); enzyme: 1-acyl-sn-glycerol-3-phosphate acyltransferase alpha (AGPAT1)
5. Water + PA(i-24:0/a-13:0) => DG(i-24:0/a-13:0/0:0) + Phosphate; enzyme: Lipin 1 (LPIN1)
6. DG(i-24:0/a-13:0/0:0) + Isododecanoyl-CoA => Coenzyme A + TG(i-24:0/a-13:0/i-12:0); enzyme: Diacylglycerol O-acyltransferase 1 (DGAT1)

Linked pathways
Glycolysis via Dihydroxyacetone phosphate